filtered-Reactions.tbl (DriesClose/Validation-PaRMMoSaHN): erythritol biosynthesis I
Organism: an organism or community that the file does not name
4 reactions and 2 genes.

- NADP + Ethanol ⇌ H+ + NADPH + Acetaldehyde in the cytosol. Ethanol:NADP+ oxidoreductase (EC 1.1.1.2), encoded by KMAKEL_02950.
- NADP + Glycerol ⇌ H+ + NADPH + D-Glyceraldehyde in the cytosol. Glycerol:NADP+ oxidoreductase (EC 1.1.1.21, 1.1.1.139), encoded by KMAKEL_02950 or KMAKEL_13125.
- NADP + Tryptophol ⇌ H+ + NADPH + Indoleacetaldehyde in the cytosol. indole-3-ethanol:NADP+ oxidoreductase (EC 1.1.1.2), encoded by KMAKEL_02950.
- NADP + 6-Hydroxyhexanoate ⇌ H+ + NADPH + 6-Oxohexanoate in the cytosol. 6-Hydroxyhexanoate:NADP+ oxidoreductase (EC 1.1.1.2), encoded by KMAKEL_02950.

Genes: KMAKEL_02950, KMAKEL_13125